A KEGG organism pathway
Organism: Flagellimonas sp. HMM57 (Prokaryotes > Bacteria > Bacteroidota > Flagellimonas)
Projected from a reference pathway through KEGG orthologs, so not all of it need apply to this organism.

Reaction sequence 1
1. D-Glucose 1-phosphate => dTDP-glucose. dTTP + D-Glucose 1-phosphate <=> Diphosphate + dTDP-glucose (R02328, EC 2.7.7.24). Catalysed by glucose-1-phosphate thymidylyltransferase: LV716_02380, rfbA (LV716_04685), LV716_07210.
2. dTDP-glucose => dTDP-4-oxo-6-deoxy-D-glucose. dTDP-glucose <=> dTDP-4-oxo-6-deoxy-D-glucose + H2O (R06513, EC 4.2.1.46). Catalysed by dTDP-glucose 4,6-dehydratase: rfbB (LV716_04690), LV716_07440.
3. dTDP-4-oxo-6-deoxy-D-glucose <=> dTDP-4-dehydro-beta-L-rhamnose (R06514, EC 5.1.3.13). Catalysed by dTDP-4-dehydrorhamnose 3,5-epimerase: rfbC (LV716_04680).
4. dTDP-4-dehydro-beta-L-rhamnose => dTDP-L-rhamnose. dTDP-L-rhamnose + NADP+ <=> dTDP-4-dehydro-beta-L-rhamnose + NADPH + H+ (R02777, EC 1.1.1.133). Catalysed by dTDP-4-dehydrorhamnose reductase: rfbD (LV716_04675).

Reaction sequence 2
1. UDP-N-acetyl-alpha-D-glucosamine <=> UDP-N-acetyl-D-mannosamine (R00420, EC 5.1.3.14). Catalysed by UDP-N-acetylglucosamine 2-epimerase (non-hydrolysing): wecB (LV716_07510).
2. UDP-N-acetyl-D-mannosamine => UDP-N-acetyl-D-mannosaminouronate. UDP-N-acetyl-D-mannosamine + 2 NAD+ + H2O <=> UDP-N-acetyl-D-mannosaminouronate + 2 NADH + 2 H+ (R03317, EC 1.1.1.336). Catalysed by UDP-N-acetyl-D-mannosaminuronic acid dehydrogenase: wecC (LV716_07505).

Further reactions
  UDP-glucose => UDP-glucuronate. UDP-glucose + H2O + 2 NAD+ <=> UDP-glucuronate + 2 NADH + 2 H+ (R00286, EC 1.1.1.22). Catalysed by UDPglucose 6-dehydrogenase: LV716_04735, LV716_17910.
  UDP-2-acetamido-2-deoxy-alpha-D-ribo-hex-3-uluronate => UDP-2-acetamido-3-amino-2,3-dideoxy-alpha-D-glucuronate. UDP-2-acetamido-2-deoxy-alpha-D-ribo-hex-3-uluronate + L-Glutamate <=> UDP-2-acetamido-3-amino-2,3-dideoxy-alpha-D-glucuronate + 2-Oxoglutarate (R10141, EC 2.6.1.98). Catalysed by UDP-2-acetamido-2-deoxy-ribo-hexuluronate aminotransferase: LV716_04415.

Other genes on the map
  galE (LV716_04410): UDP-glucose 4-epimerase GalE [K01784; EC 5.1.3.2]
  glf (LV716_13145): UDP-galactopyranose mutase [K01854; EC 5.4.99.9]
  LV716_17905: NAD-dependent epimerase [K08679; EC 5.1.3.6]
  LV716_02010: class I mannose-6-phosphate isomerase [K01809; EC 5.3.1.8]
  glmM (LV716_16005): phosphoglucosamine mutase [K01840; EC 5.4.2.8]

Compounds on the reference map, across all species
UDP-glucose; UDP-N-acetyl-alpha-D-glucosamine; UDP-alpha-D-galactose; D-Fructose 6-phosphate; GDP-mannose; D-Glucose 1-phosphate; CMP-N-acetylneuraminate; UDP-glucuronate; UDP-N-acetyl-D-galactosamine; N-Acetylneuraminate; D-Mannose 6-phosphate; GDP-L-fucose; CDP-glucose; UDP-D-galacturonate; D-Mannose 1-phosphate; N-Acetyl-D-mannosamine; dTDP-4-dehydro-beta-L-rhamnose; dTDP-glucose; UDP-N-acetyl-D-mannosamine; CDP-4-dehydro-6-deoxy-D-glucose; GDP-4-dehydro-6-deoxy-D-mannose; CDP-abequose; UDP-L-iduronate; GDP-6-deoxy-D-talose; GDP-6-deoxy-D-mannose; dTDP-6-deoxy-beta-L-talose; dTDP-L-rhamnose; CDP-3,6-dideoxy-D-glucose; CDP-3,6-dideoxy-D-mannose; UDP-alpha-D-galactofuranose; dTDP-4-amino-4,6-dideoxy-D-glucose; CDP-4-dehydro-3,6-dideoxy-D-glucose; dTDP-4-amino-4,6-dideoxy-D-galactose; N-Acetyl-alpha-D-glucosamine 1-phosphate; UDP-N-acetyl-2-amino-2-deoxy-D-glucuronate; UDP-2-acetamido-4-dehydro-2,6-dideoxyglucose; UDP-2-acetamido-4-amino-2,4,6-trideoxy-alpha-D-glucose; dTDP-4-acetamido-4,6-dideoxy-D-glucose; UDP-N-acetyl-D-mannosaminouronate; dTDP-D-fucose; dTDP-4-oxo-6-deoxy-D-glucose; dTDP-3-oxo-6-deoxy-D-glucose; dTDP-3-amino-3,6-dideoxy-D-glucose; UDP-N-acetyl-D-galactosaminuronic acid; CDP-4-dehydro-3,6-dideoxy-D-glucose epimer; CDP-ascarylose; UDP-2,3-diacetamido-2,3-dideoxy-alpha-D-glucuronate; UDP-2,3-diacetamido-2,3-dideoxy-alpha-D-mannuronate; UDP-2-acetamido-2,6-dideoxy-beta-L-arabino-hexos-4-ulose; dTDP-3-amino-3,6-dideoxy-alpha-D-galactopyranose; dTDP-3-dehydro-6-deoxy-alpha-D-galactopyranose; UDP-4-amino-4,6-dideoxy-N-acetyl-beta-L-altrosamine; UDP-2,4-bis(acetamido)-2,4,6-trideoxy-beta-L-altropyranose; 2,4-Bis(acetamido)-2,4,6-trideoxy-beta-L-altropyranose; Pseudaminic acid; CMP-pseudaminic acid; dTDP-3-acetamido-3,6-dideoxy-alpha-D-galactopyranose; UDP-2-acetamido-3-amino-2,3-dideoxy-alpha-D-glucuronate; UDP-2-acetamido-2-deoxy-alpha-D-ribo-hex-3-uluronate; dTDP-4-acetamido-4,6-dideoxy-alpha-D-galactose; GDP-4-dehydro-3,6-dideoxy-alpha-D-mannose; GDP-beta-L-colitose; GDP-4-amino-4,6-dideoxy-alpha-D-mannose; GDP-4-acetamido-4,6-dideoxy-alpha-D-mannose; dTDP-alpha-D-fucofuranose; UDP-2-acetamido-2,6-dideoxy-beta-L-talose; UDP-2-acetamido-2,6-dideoxy-beta-L-lyxo-4-hexulose; UDP-N-acetyl-beta-L-fucosamine; UDP-2-acetamido-2-deoxy-alpha-D-galacturonamide; UDP-2,3-dideoxy-2-acetamido-3-acetamidino-alpha-D-mannuronic acid; UDP-2-acetamido-4-(D-alanylamino)-2,4,6-trideoxy-alpha-D-glucopyranose; UDP-2-acetamido-4-(D-alanylamino)-2,4,6-trideoxy-alpha-D-mannopyranose; 2-Acetamido-4-(D-alanylamino)-2,4,6-trideoxy-D-mannopyranose; 5-N-Acetyl-7-N-(D-alanyl)-legionaminic acid; CMP-5-N-acetyl-7-N-(D-alanyl)-legionaminic acid; UDP-2,4-diacetamido-2,4,6-trideoxy-beta-L-idose; UDP-2,4-diacetamido-2,4,6-trideoxy-beta-L-gulose; 2,4-Diacetamido-2,4,6-trideoxy-beta-L-gulose; 5,7-Diacetamido-3,5,7,9-tetradeoxy-L-glycero-D-galacto-non-2-ulosonic acid; CMP-5,7-diacetamido-3,5,7,9-tetradeoxy-L-glycero-D-galacto-non-2-ulosonic acid; dTDP-3-acetamido-3,6-dideoxy-alpha-D-glucose; UDP-2-acetamido-2,6-dideoxy-beta-L-mannose; UDP-2-acetamido-2,6-dideoxy-beta-L-glucose; UDP-2-acetamido-2,6-dideoxy-alpha-D-galactose; UDP-2-acetamido-2,6-dideoxy-alpha-D-glucose; UDP-2,6-dideoxy-2-acetamidino-beta-L-galactose; UDP-4-amino-4,6-dideoxy-N-acetyl-beta-L-idosamine; GDP-N-formyl-alpha-D-perosamine; UDP-2-acetamido-4-amino-2,4,6-trideoxy-D-galactose; UDP-2-acetamido-2-deoxy-L-altruronic acid

The pathway described above: O-Antigen nucleotide sugar biosynthesis - Flagellimonas sp. HMM57
KEGG pathway flg00541
Class: Metabolism > Glycan biosynthesis and metabolism

The O-antigen is a repetitive glycan polymer with a repeat unit of two to six sugar residues, and comprises the outermost and immunogenic domain of the lipopolysaccharide (map00540). Most of the sugar residues are derived from nucleotide sugars and the genes for their biosynthesis seem to be well conserved among Gram-negative bacterial species. They include UDP-sugars synthesized from Glc-1P via UDP-Glc or from GlcNAc-1P via UDP-GlcNAc, GDP-sugars synthesized from Fru-6P via GDP-Man, and dTDP-sugars and CDP-sugars synthesized from Glc-1P via dTDP-Glc and CDP-Glc, respectively. CMP-sugars are also synthesized from UDP-GlcNAc. The O-antigen nucleotide sugar biosynthesis genes often form gene clusters with glycosyltransferase genes and other processing genes such as for translocation and polymerization.

Modules complete in this genome
  CMP-KDO biosynthesis, ribulose-5P => CMP-KDO (M00063)
  dTDP-L-Rha biosynthesis, Glc-1P => dTDP-L-Rha (M00793)
  UDP-ManNAcA biosynthesis, UDP-GlcNAc => UDP-ManNAcA (M01014)

Related pathways
  Amino sugar and nucleotide sugar metabolism
